Sulfur Metabolism (Ethanesulfonate) (SMP0419693)

Organism: Ochrobactrum anthropi ATCC 49188
Category: Metabolite Pathway / Metabolic
Propagated by homology from SMP0000942

Summary
The sulfur metabolism pathway starts in three possible ways. The first is the uptake of sulfate through an active transport reaction via a sulfate transport system containing an ATP-binding protein which hydrolyses ATP. Sulfate is converted by the sulfate adenylyltransferase enzymatic complex to adenosine phosphosulfate through the addition of adenine from a molecule of ATP, along with one phosphate group. Adenosine phosphosulfate is further converted to phoaphoadenosine phosphosulfate through an ATP hydrolysis and dehydrogenation reaction by the adenylyl-sulfate kinase. Phoaphoadenosine phosphosulfate is finally dehydrogenated and converted to sulfite by phosphoadenosine phosphosulfate reductase. This reaction requires magnesium, and adenosine 3',5'-diphosphate is the bi-product. A thioredoxin is also oxidized. Sulfite can also be produced from the dehydrogenation of cyanide along with the conversion of thiosulfate to thiocyanate by the thiosulfate sulfurtransferase enzymatic complex. Sulfite next undergoes a series of reactions that lead to the production of pyruvic acid, which is a precursor for pathways such as gluconeogenesis. The first reaction in this series is the conversion of sulfite to hydrogen sulfide through hygrogenation and the deoxygenation of sulfite to form a water molecule. The reaction is catalyzed by the sulfite reductase [NADPH] flavoprotein alpha and beta components. Siroheme, 4Fe-4S, flavin mononucleotide, and FAD function as cofactors or prosthetic groups. Hydrogen sulfide next undergoes dehydrogenation in a reversible reaction to form L-Cysteine and acetic acid, via the cysteine synthase complex and the coenzyme pyridoxal 5'-phosphate. L-Cysteine is dehydrogenated and converted to 2-aminoacrylic acid (a bronsted acid) and hydrogen sulfide(which may be reused) by a larger enzymatic complex composed of cysteine synthase A/B, protein malY, cystathionine-β-lyase, and tryptophanase, along with the coenzyme pyridoxal 5'-phosphate. 2-aminoacrylic acid isomerizes to 2-iminopropanoate, which along with a water molecule and a hydrogen ion is lastly converted to pyruvic acid and ammonium in a spontaneous fashion. The second possible initial starting point for sulfur metabolism is the import of taurine(an alternate sulfur source) into the cytoplasm via the taurine ABC transporter complex. Taurine, oxoglutaric acid, and oxygen are converted to sulfite by the alpha-ketoglutarate-dependent taurine dioxygenase. Carbon dioxide, succinic acid, and aminoacetaldehyde are bi-products of this reaction. Sulfite next enters pyruvic acid synthesis as already described. The third variant of sulfur metabolism starts with the import of an alkyl sulfate, in this case 1-butanesulfonate, into the cytoplasm via an aliphatic sulfonate ABC transporter complex which hydrolyses ATP. 1-butanesulfonate is dehydrogenated and along with oxygen is converted to sulfite and betaine aldehyde by the FMNH2-dependent alkanesulfonate monooxygenase enzyme. Water and flavin mononucleotide(which is used in a subsequent reaction as a prosthetic group) are also produced. Sulfite is next converted to pyruvic acid by the process already described.